One subsystem of AGORA2 Pseudomonas stutzeri SLG510A3 8, a genome-scale metabolic model of Pseudomonas stutzeri SLG510A3 8, version 2.01: 6 reactions and 10 genes.
Reactions are grouped by the subsystem they have in other AGORA2 strains.

- ATP + GTP + H2O + sulfate => 5-adenylyl sulfate(2-) + GDP + phosphate + Diphosphate in the cytoplasm. Sulfate adenyltransferase (EC 2.7.7.4), encoded by Pseudomonas_stutzeri_SLG510A3_8__.RAST.CDS.1038 and Pseudomonas_stutzeri_SLG510A3_8__.RAST.CDS.1039.
- 3 H2O + Hydrogen sulfide + 3 NADP+ <=> 5 H+ + 3 NADPH + Sulfite in the cytoplasm. sulfite reductase (NADPH2) (EC 1.8.2.2), encoded by Pseudomonas_stutzeri_SLG510A3_8__.RAST.CDS.2164 and Pseudomonas_stutzeri_SLG510A3_8__.RAST.CDS.4382.
- hydrogen cyanide + thiosulfate(2-) <=> H+ + Sulfite + thiocyanate in the cytoplasm. Thiosulfate Sulfurtransferase (EC 2.8.1.1), encoded by Pseudomonas_stutzeri_SLG510A3_8__.RAST.CDS.664.
- Reduced FMN + O2 + Taurine => Aminoacetaldehyde + FMN + H2O + H+ + Sulfite in the cytoplasm. FMN-dependent monooxygenase taurine, encoded by Pseudomonas_stutzeri_SLG510A3_8__.RAST.CDS.299.
- H2O + Phosphoadenosine phosphosulfate + Reduced thioredoxin => AMP + 2 H+ + phosphate + Sulfite + Oxidized thioredoxin in the cytoplasm. AMP,sulfite:thioredoxin-disulfide oxidoreductase(adenosine-5-phosphosulfate-forming) (EC 1.8.4.10), encoded by Pseudomonas_stutzeri_SLG510A3_8__.RAST.CDS.2392 and Pseudomonas_stutzeri_SLG510A3_8__.RAST.CDS.2392.
- H+ + NADPH + Oxidized thioredoxin <=> NADP+ + Reduced thioredoxin in the cytoplasm. Thioredoxin reductase (EC 1.8.1.9), encoded by Pseudomonas_stutzeri_SLG510A3_8__.RAST.CDS.3683 or Pseudomonas_stutzeri_SLG510A3_8__.RAST.CDS.2105 or Pseudomonas_stutzeri_SLG510A3_8__.RAST.CDS.1707.

Subsystem: Sulfur metabolism